AGORA 1.03 Bacillus clausii KSM-K16: Arginine and proline metabolism
Organism: Bacillus clausii KSM-K16
29 reactions and 34 genes.

- 1-Pyrroline-4-hydroxy-2-carboxylate + H2O + H+ ⇌ 2,5-Dioxopentanoate + Ammonium in the cytosol. 1-Pyrroline-4-hydroxy-2-carboxylate aminohydrolase (decyclizing), encoded by g.2880.peg.3898.
- N(2)-acetyl-L-ornithine + Carbamoyl phosphate → N-Acetyl-L-citrulline + phosphate in the cytosol. N-acetylornithine carbamoyltransferase, encoded by 66692.3.peg.2240.
- N(2)-acetyl-L-ornithine + 2-Oxoglutarate ⇌ 2-acetamido-5-oxopentanoate + L-glutamate(1-) in the cytosol. acetylornithine transaminase (EC 2.6.1.11), encoded by 66692.3.peg.2243.
- ATP + L-glutamate(1-) → ADP + L-Glutamate 5-phosphate in the cytosol. glutamate 5-kinase (EC 2.7.2.11), encoded by 66692.3.peg.1715.
- L-Glutamate 5-phosphate + H+ + NADPH ⇌ L-Glutamate 5-semialdehyde + NADP+ + phosphate in the cytosol. Glutamate-5-semialdehyde dehydrogenase, reversible, encoded by 66692.3.peg.1714.
- N(2)-acetyl-L-ornithine + L-glutamate(1-) ⇌ N-acetyl-L-glutamate(2-) + Ornithine in the cytosol. ornithine transacetylase (EC 2.3.1.35), encoded by 66692.3.peg.2245 or 66692.3.peg.2916 or 66692.3.peg.3454 or 66692.3.peg.3938 or 66692.3.peg.496 or 66692.3.peg.571.
- N-acetyl-L-glutamate(2-) + ATP → N-acetyl-L-gamma-glutamyl phosphate(3-) + ADP in the cytosol. acetylglutamate kinase (EC 2.7.2.8), encoded by 66692.3.peg.2244.
- Ornithine + Succinate → H2O + N2-Succinyl-L-ornithine in the cytosol. putative succinylornthine synthesis (hypothetical reaction), no gene assigned.
- Carbamoyl phosphate + N2-Succinyl-L-ornithine → phosphate + N-succinyl-L-citrulline in the cytosol. N-succinyl-L-ornithine transcarbamylase, no gene assigned.
- H2O + N-succinyl-L-citrulline → L-citrulline + H+ + Succinate in the cytosol. N-succinyl-L-citrulline desuccinylase (spontaneous), no gene assigned.
- NADPH + 2 N-(omega)-Hydroxyarginine + 2 O2 ⇌ 2 L-citrulline + 2 H2O + H+ + NADP+ + 2 Nitric oxide in the cytosol. N-(omega)-Hydroxyarginine,NADPH:oxygen oxidoreductase (nitric-oxide-forming), encoded by g.2880.peg.55.
- Ornithine → Ammonium + L-proline in the cytosol. ornithine cyclodeaminase (EC 4.3.1.12), encoded by g.2880.peg.170.
- NADP+ + L-proline ⇌ 1-Pyrroline-5-carboxylate + 2 H+ + NADPH in the cytosol. L-ProlineNADP+ 5-oxidoreductase, encoded by 66692.3.peg.1713 or 66692.3.peg.866.
- NAD+ + L-proline → 1-Pyrroline-5-carboxylate + 2 H+ + NADH in the cytosol. L-ProlineNAD+ 5-Oxidoreductase (EC 1.5.1.2, 1.5.99.8), encoded by g.2880.peg.817 or g.2880.peg.434.
- FAD + L-proline → 1-Pyrroline-5-carboxylate + FADH2 + H+ in the cytosol. Proline Dehydrogenase (EC 1.5.-.-, 1.5.99.8), encoded by g.2880.peg.1920 or g.2880.peg.755.
- 2-Oxoglutarate + Ornithine → L-Glutamate 5-semialdehyde + L-glutamate(1-) in the cytosol. ornithine transaminase (EC 2.6.1.13), encoded by g.2880.peg.1584.
- S-Adenosyl-L-methionine + H+ ⇌ S-Adenosylmethioninamine + CO2 in the cytosol. Adenosylmethionine decarboxylase, encoded by g.2880.peg.2931.
- Allophanate + H2O + 3 H+ → 2 CO2 + 2 Ammonium in the cytosol. allophanate hydrolase (EC 3.5.1.54), encoded by g.2880.peg.3723 and g.2880.peg.3809.
- L-argininium(1+) + H+ → agmatinium(2+) + CO2 in the cytosol. arginine decarboxylase (EC 4.1.1.19), encoded by g.2880.peg.1473.
- agmatinium(2+) + H2O → Putrescine + Urea in the cytosol. agmatinase (EC 3.5.3.11), encoded by g.2880.peg.3899.
- 2-Oxoglutarate + erythro-4-hydroxy-L-glutamate(1-) → 4-hydroxy-2-oxoglutarate(2-) + L-glutamate(1-) in the cytosol. L-Erythro-4-Hydroxyglutamate:2-Oxoglutarate Aminotransferase (EC 2.6.1.23), encoded by g.2880.peg.2658 or g.2880.peg.2688 or g.2880.peg.2284.
- 4-hydroxy-2-oxoglutarate(2-) ⇌ glyoxylate + pyruvate in the cytosol. 2-dehydro-3-deoxy-phosphogluconate aldolase (EC 4.1.3.16, 4.1.3.42), encoded by ((g.2880.peg.3779 or g.2880.peg.2328) and (g.2880.peg.3779 or g.2880.peg.2328)) or (g.2880.peg.3779 or g.2880.peg.2328).
- gamma-glutamyl-gamma-butyraldehyde + H2O + NADP+ ⇌ gamma-glutamyl-gamma aminobutyric acid + 2 H+ + NADPH in the cytosol. gamma-glutamyl-gamma aminobutyric acid dehydrogenase (EC 1.2.1.-), encoded by g.2880.peg.1649.
- gamma-glutamyl-gamma-butyraldehyde + H2O + NAD+ ⇌ gamma-glutamyl-gamma aminobutyric acid + 2 H+ + NADH in the cytosol. Gamma-glutamyl-gamma aminobutyric acid dehydrogenase, NAD, encoded by g.2880.peg.1649.
- 5-Methylthioadenosine + H2O → 5-Methylthio-D-ribose + Adenine in the cytosol. methylthioadenosine nucleosidase (EC 3.2.2.16, 3.2.2.9), encoded by g.2880.peg.811 and g.2880.peg.811.
- L-argininium(1+) + H+ + NADPH + O2 → H2O + NADP+ + N-(omega)-Hydroxyarginine in the cytosol. Nitric Oxide Synthase (Intermediate Forming) (EC 1.14.13.39), encoded by g.2880.peg.55.
- trans-4-hydroxy-L-proline + FAD ⇌ L-1-Pyrroline-3-hydroxy-5-carboxylate + FADH2 + H+ in the cytosol. Proline dehydrogenase (trans-4-Hydroxy-L-proline), encoded by g.2880.peg.755 or g.2880.peg.1920.
- Acetyl-CoA + Spermidine → N(1)-acetylspermidinium(2+) + CoA + H+ in the cytosol. Spermidine acetyltransferase (EC 2.3.1.57), encoded by g.2880.peg.981.
- Acetyl-CoA + Spermidine → CoA + H+ + N(8)-acetylspermidinium(2+) in the cytosol. Spermidine acetyltransferase (N8) (EC 2.3.1.57, 2.6.1.29), encoded by g.2880.peg.981.